NT5048 (franciscozorrilla/melanie_screen_GEMs): Alanine and Aspartate Metabolism
Organism: an organism or community that the file does not name
9 reactions and 8 genes.
The model file names no subsystems; reactions are grouped by the subsystem or pathway that their identifiers have in BiGG, VMH, KEGG or MetaCyc, so a group may be only a fragment of its pathway.

1. Alanine racemase, EC 5.1.1.1
   L-Alanine ⇌ D-Alanine  (cytosol)
   Genes: NZ_CP070062_1_148

2. L-alanine transaminase, EC 2.6.1.2
   2-Oxoglutarate + L-Alanine ⇌ L-Glutamate + Pyruvate  (cytosol)
   Genes: NZ_CP070062_1_1547

3. Aspartate transaminase, EC 2.6.1.1
   2-Oxoglutarate + L-Aspartate ⇌ L-Glutamate + Oxaloacetate  (cytosol)
   Genes: NZ_CP070062_1_1547

4. Aspartate semialdehyde dehydrogenase  irreversible, EC 1.2.1.11
   4-Phospho-L-aspartate + H+ + NADPH → L-Aspartate 4-semialdehyde + NADP+ + Phosphate  (cytosol)
   Genes: NZ_CP070062_1_84

5. L-asparaginase, EC 3.5.1.38
   L-Asparagine + H2O → L-Aspartate + Ammonium  (cytosol)
   Genes: NZ_CP070062_1_1301

6. Asparagine synthase (glutamine-hydrolysing), EC 6.3.5.4
   L-Aspartate + ATP + L-Glutamine + H2O → AMP + L-Asparagine + L-Glutamate + H+ + Diphosphate  (cytosol)
   Genes: NZ_CP070062_1_1834

7. Asparagine synthetase, EC 6.3.1.1
   L-Aspartate + ATP + Ammonium → AMP + L-Asparagine + H+ + Diphosphate  (cytosol)
   Genes: NZ_CP070062_1_817

8. L-aspartate oxidase, EC 1.4.3.2
   L-Aspartate + H2O + O2 → Hydrogen peroxide + Ammonium + Oxaloacetate  (cytosol)
   Genes: NZ_CP070062_1_2058

9. L-aspartase, EC 4.3.1.1
   L-Aspartate → Fumarate + Ammonium  (cytosol)
   Genes: NZ_CP070062_1_604